# Cardiolipin Biosynthesis CL(15:1(11Z)/18:1(11Z)/15:1(9Z)/18:1(11Z)) (SMP0011228, PW012086)

Organism: Saccharomyces cerevisiae
Category: Metabolic

## Description
The biosynthesis of cardiolipin (CL) begins in the endoplasmic reticulum. Glycerone phosphate interacts with an NADPH resulting in the release of NADP and glycerol 3-phosphate. Glycerol 3-phosphate reacts with glycerol-3-phosphate O-acyltransferase resulting in the release of 1-acyl-sn-glycerol 3-phosphate (lysophosphatidic acid or LysoPA). The resulting compound reacts with an acyl-CoA via lysophosphatidate acyltransferase, resulting in the release of a phosphatidic acid (PA or 1,2-diacyl-sn-glycerol 3-phosphate). Phosphatidic acid is transported to the mitochondrial outer membrane. Once in, it gets transported into the mitochondrial inner membrane. The phosphatidic acid reacts with cytidine triphosphate through a phosphatidate cytidyltransferase resulting in the release of a CDP-diacylglycerol (CDP-DG). The resulting compound reacts with a glycerol 3-phosphate through a CDP-diacylglycerol-glycerol-3-phosphate 3-phosphatidyltransferase resulting in the release of cytidine monophosphate and phosphatidylglycerophosphate (PGP). PGP reacts with phosphatidylglycerophosphatase GEP4 resulting in the release of phosphatidylglycerol (PG). PG reacts with a CDP-DG through a cardiolipin synthase resulting in the release of CL and cytidine monophosphate. Cardiolipin remodelling begins with the removal of an acyl chain to form 1-monolysocardiolipin (1-MLCL) via the lipase Cld1p. This is followed by the enzyme Taz1p transferring an acyl chain from a phospholipid (e.g. phosphatidylcholine) to reform cardiolipin.

## Steps
1. Hydrogen Ion + Glycerone phosphate + NADPH => NADP + Glycerol 3-phosphate
2. (2E)-Hexadecenoyl-CoA + Glycerol 3-phosphate => Coenzyme A + 1-palmitoylglycerol 3-phosphate; enzyme: Glycerol-3-phosphate O-acyltransferase (GPT2, SCT1)
3. Palmityl-CoA + 1-palmitoylglycerol 3-phosphate => Coenzyme A + PA(15:1(11Z)/18:1(11Z)); enzyme: oleoyl-CoA: lysophosphatidate acyltransferase (LOA1, ALE1, TGL4, SLC1, TGL5)
4. Transport: PA(15:1(11Z)/18:1(11Z)) [Mitochondrial Outer Membrane] => PA(15:1(11Z)/18:1(11Z)) [Inner Membrane]; transporter: Ups1/Mdm35p heterodimer (UPS1, MDM35)
5. Transport: PA(15:1(11Z)/18:1(11Z)) [Endoplasmic Reticulum] => PA(15:1(11Z)/18:1(11Z)) [Mitochondrial Outer Membrane]; transporter: ERMES COMPLEX (MMM1, MDM12, MDM10, MDM34)
6. Cytidine triphosphate + Hydrogen Ion + PA(15:1(11Z)/18:1(11Z)) => CDP-DG(15:1(11Z)/18:1(11Z)) + Pyrophosphate; enzyme: Phosphatidate cytidylyltransferase (CDS1, TAM41); EC 2.7.7.41
7. CDP-DG(15:1(11Z)/18:1(11Z)) + Glycerol 3-phosphate => Cytidine monophosphate + Hydrogen Ion + PGP(15:1(11Z)/18:1(11Z)); enzyme: CDP-diacylglycerol--glycerol-3-phosphate 3-phosphatidyltransferase (PGS1); EC 2.7.8.5
8. Water + PGP(15:1(11Z)/18:1(11Z)) => Phosphate + PG(15:1(11Z)/18:1(11Z)); enzyme: Phosphatidylglycerophosphatase GEP4, mitochondrial (GEP4); EC 3.1.3.27
9. CDP-DG(15:1(9Z)/18:1(11Z)) + PG(15:1(11Z)/18:1(11Z)) => Cytidine monophosphate + Hydrogen Ion + CL(15:1(11Z)/18:1(11Z)/15:1(9Z)/18:1(11Z)); enzyme: Cardiolipin synthase (CMP-forming) (CRD1); EC 2.7.8.41
10. CL(15:1(11Z)/18:1(11Z)/15:1(9Z)/18:1(11Z)) => CL(15:1(11Z)/18:1(11Z)/15:1(9Z)/18:1(11Z)) (the change is not specified)
11. CL(15:1(11Z)/18:1(11Z)/15:1(9Z)/18:1(11Z)) => 1-MLCL(0:0/16:0/16:0/16:0); enzyme: lipase Cldp1 (CENPK1137D_3078)
12. 1-MLCL(0:0/16:0/16:0/16:0) => 2-MLCL(16:0/16:0/16:0/0:0)
13. 2-MLCL(16:0/16:0/16:0/0:0) => 2-MLCL(16:0/16:0/16:0/0:0) (the change is not specified)
14. 2-MLCL(16:0/16:0/16:0/0:0) => CL(15:1(11Z)/18:1(11Z)/15:1(9Z)/18:1(11Z)); enzyme: transacylase Taz1p (CENPK1137D_1833)

## Proteins
Glycerol-3-phosphate O-acyltransferase 2 (GPT2, P36148); Glycerol-3-phosphate O-acyltransferase 1 (SCT1, P32784); acyl-CoA:lyso-phospholipid acyltransferase (ALE1, Q08548); Probable 1-acyl-sn-glycerol-3-phosphate acyltransferase (SLC1, P33333); Lipase 4 (TGL4, P36165); Lysophosphatidic acid:oleoyl-CoA acyltransferase 1 (LOA1, Q06508); Lipase 5 (TGL5, Q12043); CDP-diacylglycerol--glycerol-3-phosphate 3-phosphatidyltransferase (PGS1, P25578); Phosphatidate cytidylyltransferase, mitochondrial (TAM41, P53230); Phosphatidylglycerophosphatase GEP4, mitochondrial (GEP4, P38812); Protein UPS1, mitochondrial (UPS1, Q05776); Mitochondrial distribution and morphology protein 34 (MDM34, P53083); Phosphatidate cytidylyltransferase (CDS1, P38221); Mitochondrial distribution and morphology protein 35 (MDM35, O60200); Maintenance of mitochondrial morphology protein 1 (MMM1, P41800); Mitochondrial distribution and morphology protein 10 (MDM10, P18409); Mitochondrial distribution and morphology protein 12 (MDM12, Q92328); Cardiolipin synthase (CMP-forming) (CRD1, Q07560); lipase Cldp1 (CENPK1137D_3078, N1P9W4); transacylase Taz1p (CENPK1137D_1833, N1NWI7)

## Metabolites
(2E)-Hexadecenoyl-CoA; 1-MLCL(0:0/16:0/16:0/16:0); 1-palmitoylglycerol 3-phosphate; 2-MLCL(16:0/16:0/16:0/0:0); CDP-DG(15:1(11Z)/18:1(11Z)); CDP-DG(15:1(9Z)/18:1(11Z)); CL(15:1(11Z)/18:1(11Z)/15:1(9Z)/18:1(11Z)); Coenzyme A; Cytidine monophosphate; Cytidine triphosphate; Glycerol 3-phosphate; Glycerone phosphate; Hydrogen Ion; NADP; NADPH; PA(15:1(11Z)/18:1(11Z)); PG(15:1(11Z)/18:1(11Z)); PGP(15:1(11Z)/18:1(11Z)); Palmityl-CoA; Phosphate; Pyrophosphate; Water